Result_A_niger_iMA871 (ankueken/SCC): Phosphatidylcholine
Organism: an organism or community that the file does not name
10 reactions and 12 genes.

1. Glycerol-3-phosphate acyltransferase (909)
   0.077 Tetradecenoyl-[acp] + 0.308 Octadecadienoyl-[acp] + 0.048 Heptadecanoyl-[acp] + 0.044 Tetradecanoyl-[acp] + 0.039 Hexadecenoyl-[acp] + 0.224 Hexadecanoyl-[acp] + Glycerone phosphate + 0.068 Octadecanoyl-[acp] + 0.012 Eicosanoyl-[acp] + 0.021 Octadecatrienoyl-[acp] + 0.01 Dodecanoyl-[acp] + 0.131 Octadecenoyl-[acp] + 0.018 Hexadecadienoyl-[acp] => 1-acyl-sn-glycerone phosphate used for phosphatidylcholine + Acyl-carrier protein
   Genes: g188006

2. Acyldihydroxyacetonephosphate reductase/ acylglycerone-phosphate reductase (910)
   1-acyl-sn-glycerone phosphate used for phosphatidylcholine + NADPH => NADP(+) + 1-acyl-sn-glycerol-3-phosphate used for phosphatidylcholine
   Genes: g184098

3. 1-acylglycerol-3-phosphate acyltransferase (911)
   0.077 Tetradecenoyl-[acp] + 0.308 Octadecadienoyl-[acp] + 0.048 Heptadecanoyl-[acp] + 0.044 Tetradecanoyl-[acp] + 0.039 Hexadecenoyl-[acp] + 0.224 Hexadecanoyl-[acp] + 0.068 Octadecanoyl-[acp] + 0.012 Eicosanoyl-[acp] + 0.021 Octadecatrienoyl-[acp] + 0.01 Dodecanoyl-[acp] + 0.131 Octadecenoyl-[acp] + 0.018 Hexadecadienoyl-[acp] + 1-acyl-sn-glycerol-3-phosphate used for phosphatidylcholine => Phosphatidate used for phosphatidylcholine + Acyl-carrier protein
   Genes: g126602

4. Cdp-diacylglycerol synthetase (phosphatidate cytidylyltransferase ) (912)
   Phosphatidate used for phosphatidylcholine + CTP <=> Pyrophosphate + Cdp-diacylglycerol used for phosphatidylcholine
   Genes: g181254

5. Phosphatidylserine synthase (913)
   L-Serine + Cdp-diacylglycerol used for phosphatidylcholine <=> Phosphatidylserine used for phosphatidylcholine + CMP
   Genes: g51030

6. Phosphatidylserine decarboxylase (914)
   Phosphatidylserine used for phosphatidylcholine => Phosphatidylethanolamine used for phosphatidylcholine + CO2
   Genes: (((g194479 or g35440) or g202968) or g50299) or g41614

7. Phosphatidylethanolamine N-methyltransferase (915)
   Phosphatidylethanolamine used for phosphatidylcholine + S-Adenosyl-L-methionine, S-Adenosyl-L-methionine; Acylcarnitine => Phosphatidyl-N-methylethanolamine + S-Adenosyl-L-homocysteine
   Genes: g53511

8. Methylene-fatty-acyl-phospholipid synthase (916)
   Phosphatidyl-N-methylethanolamine + S-Adenosyl-L-methionine, S-Adenosyl-L-methionine; Acylcarnitine => Phosphatidyl-N-dimethylethanolamine + S-Adenosyl-L-homocysteine
   Genes: g208474

9. Methylene-fatty-acyl-phospholipid synthase (917)
   Phosphatidyl-N-dimethylethanolamine + S-Adenosyl-L-methionine, S-Adenosyl-L-methionine; Acylcarnitine => S-Adenosyl-L-homocysteine + Phosphatidylcholine
   Genes: g208474

10. Glycerol-3-phosphate acyltransferase (908)
   0.077 Tetradecenoyl-[acp] + Glycerol 3-phosphate + 0.308 Octadecadienoyl-[acp] + 0.048 Heptadecanoyl-[acp] + 0.044 Tetradecanoyl-[acp] + 0.039 Hexadecenoyl-[acp] + 0.224 Hexadecanoyl-[acp] + 0.068 Octadecanoyl-[acp] + 0.012 Eicosanoyl-[acp] + 0.021 Octadecatrienoyl-[acp] + 0.01 Dodecanoyl-[acp] + 0.131 Octadecenoyl-[acp] + 0.018 Hexadecadienoyl-[acp] => Acyl-carrier protein + 1-acyl-sn-glycerol-3-phosphate used for phosphatidylcholine
   Genes: g188006

Genes: g188006, g184098, g51030, g194479, g35440, g202968, g50299, g41614, g126602, g181254, g208474, g53511